De Novo Triacylglycerol Biosynthesis TG(24:0/20:3(5Z,8Z,11Z)/20:5(5Z,8Z,11Z,14Z,17Z)) (SMP0020342, PW021217)

Organism: Homo sapiens
Category: Metabolic

Description:
A triglyceride (TG, triacylglycerol, TAG, or triacylglyceride) is an ester derived from glycerol and three fatty acids. Triglycerides are the main constituents of body fat in humans and other animals, as well as vegetable fat. They are also present in the blood to enable the bidirectional transference of adipose fat and blood glucose from the liver, and are a major component of human skin oils. (Wikipedia) De novo biosynthesis of triglycerides is also known as the phosphatidic acid pathway, and it is mainly associated with the liver and adipose tissue. All membrane-localized enzymes are coloured dark green in the image. First, dihydroxyacetone phosphate (or glycerone phosphate) from glycolysis is used by the cytosolic enzyme glycerol-3-phosphate dehydrogenase [NAD(+)] to synthesize sn-glycerol 3-phosphate. Second, the mitochondrial outer membrane enzyme glycerol-3-phosphate acyltransferase esterifies an acyl-group to the sn-1 position of sn-glycerol 3-phosphate to form 1-acyl-sn-glycerol 3-phosphate (lysophosphatidic acid or LPA). The next three steps are localized to the endoplasmic reticulum membrane. The enzyme 1-acyl-sn-glycerol-3-phosphate acyltransferase converts LPA into phosphatidic acid (1,2-diacyl-sn-glycerol 3-phosphate) by esterifying an acyl-group to the sn-2 position of the glycerol backbone. Next, magnesium-dependent phosphatidate phosphatase catalyzes the conversion of phosphatidic acid into diacylglycerol. Last, the enzyme diacylglycerol O-acyltransferase synthesizes triacylglycerol from diacylglycerol and a fatty acyl-CoA.

Reactions and transport:
1. NADH + Dihydroxyacetone phosphate + Hydrogen Ion => NAD + Glycerol 3-phosphate; enzyme: Glycerol-3-phosphate dehydrogenase [NAD(+)], cytoplasmic (GPD1)
2. Tetracosanoyl-CoA + Glycerol 3-phosphate => Coenzyme A + LPA(24:0/0:0); enzyme: Glycerol-3-phosphate acyltransferase 1, mitochondrial (GPAM)
3. LPA(24:0/0:0) + Meadoyl-CoA => Coenzyme A + PA(24:0/20:3(5Z,8Z,11Z)); enzyme: 1-acyl-sn-glycerol-3-phosphate acyltransferase alpha (AGPAT1)
4. Water + PA(24:0/20:3(5Z,8Z,11Z)) => DG(24:0/20:3(5Z,8Z,11Z)/0:0) + Phosphate; enzyme: Phosphatidate phosphatase LPIN1 (LPIN1)
5. Eicosapentaenoyl-CoA + DG(24:0/20:3(5Z,8Z,11Z)/0:0) => Coenzyme A + TG(24:0/20:3(5Z,8Z,11Z)/20:5(5Z,8Z,11Z,14Z,17Z)); enzyme: Diacylglycerol O-acyltransferase 1 (DGAT1)

Linked pathways:
Glycolysis via Dihydroxyacetone phosphate

Proteins:
Glycerol-3-phosphate acyltransferase 1, mitochondrial (GPAM, Q9HCL2); Glycerol-3-phosphate dehydrogenase [NAD(+)], cytoplasmic (GPD1, P21695); 1-acyl-sn-glycerol-3-phosphate acyltransferase alpha (AGPAT1, Q99943); Diacylglycerol O-acyltransferase 1 (DGAT1, O75907); Phosphatidate phosphatase LPIN1 (LPIN1, Q14693)

Metabolites:
Coenzyme A; DG(24:0/20:3(5Z,8Z,11Z)/0:0); Dihydroxyacetone phosphate; Eicosapentaenoyl-CoA; Glycerol 3-phosphate; Hydrogen Ion; LPA(24:0/0:0); Meadoyl-CoA; NAD; NADH; PA(24:0/20:3(5Z,8Z,11Z)); Phosphate; TG(24:0/20:3(5Z,8Z,11Z)/20:5(5Z,8Z,11Z,14Z,17Z)); Tetracosanoyl-CoA; Water

References:
PMID 18238778, PMID 21873652, PMID 16214399, PMID 8944226, PMID 24549054, PMID 7772607, PMID 14702039, PMID 17974005